Retinol metabolism in Salmonella typhimurium (strain 14028s / SGSC 2262)
Subsystem of Path2Models BMID000000141920, a genome-scale metabolic model of Salmonella typhimurium (strain 14028s / SGSC 2262). It holds 2 reactions and 2 genes.
The model assigns no subsystems; reactions are grouped by the KEGG pathway of their KEGG reaction, so a group may be only a fragment of its pathway. Arrows are two-way because the pipeline did not curate directions.

reaction | equation | compartment | EC | gene rule | PMID
MNXR4592_i: retinol:NAD+ oxidoreductase | H(+) + NADH(2-) + retinal <-> all-trans-retinol + NAD(+) | intracellular | 1.1.1.1, 1.1.1.105 | STM14_1891 or STM14_1968 | -
MNXR4593_i: retinol: NADP+ oxidoreductase | H(+) + retinal + NADPH <-> all-trans-retinol + NADP(+) | intracellular | 1.1.1.-, 1.1.1.105, 1.1.1.300 | STM14_1891 or STM14_1968 | -

Genes: STM14_1891, STM14_1968